One subsystem of bin_41 (msysbio/microbetag), a genome-scale metabolic model of an organism or community that the file does not name: 72 reactions and 61 genes.
The model file names no subsystems; reactions are grouped by the subsystem or pathway that their identifiers have in BiGG, VMH, KEGG or MetaCyc, so a group may be only a fragment of its pathway.

reaction | equation | compartment | EC | gene rule | PMID
XTP pyrophosphohydrolase | XTP + H2O → XMP + PPi + 2 H+ | cytosol | 3.6.1.-, 3.6.1.19, 3.6.1.66 | bin_41.peg.2356 | -
Xanthosine-5'-phosphate:L-glutamine amido-ligase (AMP-forming) | H2O + ATP + L-Glutamine + XMP → PPi + AMP + L-Glutamate + 3 H+ + GMP | cytosol | 6.3.5.2 | bin_41.peg.6740 or bin_41.peg.6740 | -
Guanosine 5'-monophosphate phosphohydrolase | GMP + H2O → Guanosine + Phosphate | cytosol | 3.1.3.5 | bin_41.peg.6149 | -
guanosine:phosphate alpha-D-ribosyltransferase | Phosphate + Guanosine ⇌ Guanine + Ribose 1-phosphate | cytosol | 2.4.2.1, 2.4.2.15 | bin_41.peg.1867 | -
GMP:diphosphate 5-phospho-alpha-D-ribosyltransferase | PRPP + Guanine → PPi + H+ + GMP | cytosol | 2.4.2.22, 2.4.2.7, 2.4.2.8 | bin_41.peg.2123 or bin_41.peg.644 or bin_41.peg.6514 | -
ATP:GMP phosphotransferase | ATP + H+ + GMP ⇌ ADP + GDP | cytosol | 2.7.4.8 | bin_41.peg.6914 | -
Deoxyguanosine:orthophosphate ribosyltransferase | Phosphate + Deoxyguanosine ⇌ Guanine + deoxyribose-1-phosphate | cytosol | 2.4.2.1, 2.4.2.4 | bin_41.peg.1867 | -
Guanine aminohydrolase | H2O + H+ + Guanine → NH3 + XAN | cytosol | 3.5.4.3 | bin_41.peg.4279 | -
hypoxanthine:NAD+ oxidoreductase | H2O + NAD + HYXN ⇌ XAN + NADH + H+ | cytosol | 1.17.1.4 | bin_41.peg.2419 or bin_41.peg.3026 or bin_41.peg.2420 or bin_41.peg.2419 or bin_41.peg.2418 | -
xanthine:NAD+ oxidoreductase | H2O + NAD + XAN → Urate + NADH + H+ | cytosol | 1.1.1.204, 1.17.1.4 | (bin_41.peg.2419 or bin_41.peg.3026 or bin_41.peg.2420) and bin_41.peg.2419 and bin_41.peg.2418 | -
Xanthosine ribohydrolase | Xanthosine + H2O ⇌ D-Ribose + XAN | cytosol | 3.2.2.1, 3.2.2.8 | bin_41.peg.3820 or bin_41.peg.997 or bin_41.peg.3741 | -
Inosine ribohydrolase | H2O + Inosine ⇌ D-Ribose + HYXN | cytosol | 3.2.2.1, 3.2.2.2, 3.2.2.8 | bin_41.peg.3820 or bin_41.peg.997 or bin_41.peg.3741 | -
Guanosine ribohydrolase | H2O + Guanosine ⇌ D-Ribose + Guanine | cytosol | 3.2.2.1, 3.2.2.8 | bin_41.peg.3820 or bin_41.peg.997 or bin_41.peg.3741 | -
IMP:diphosphate phospho-D-ribosyltransferase | PRPP + HYXN → IMP + PPi + H+ | cytosol | 2.4.2.8 | bin_41.peg.2123 or bin_41.peg.644 | -
IMP:L-aspartate ligase (GDP-forming) | GTP + L-Aspartate + IMP → Phosphate + GDP + 2 H+ + Adenylosuccinate | cytosol | 6.3.4.4 | bin_41.peg.688 or bin_41.peg.2606 | -
N6-(1,2-dicarboxyethyl)AMP AMP-lyase (fumarate-forming) | Adenylosuccinate ⇌ Fumarate + AMP | cytosol | 4.3.2.2 | bin_41.peg.3334 or bin_41.peg.3334 | -
1-(5'-Phosphoribosyl)-5-amino-4-(N-succinocarboxamide)-imidazole AMP-lyase | SAICAR ⇌ H+ + Fumarate + AICAR | cytosol | 4.3.2.2 | bin_41.peg.3334 | -
1-(5'-Phosphoribosyl)-5-amino-4-imidazolecarboxamide:pyrophosphate phosphoribosyltransferase | AICAR + PPi + H+ ⇌ 5-Amino-4-imidazolecarboxyamide + PRPP | cytosol | 2.4.2.7 | bin_41.peg.3403 | -
AMP:diphosphate phospho-D-ribosyltransferase | PRPP + Adenine → PPi + AMP + H+ | cytosol | 2.4.2.7, 2.4.2.8 | bin_41.peg.3403 | -
5-phosphoribosylamine:diphosphate phospho-alpha-D-ribosyltransferase (glutamate-amidating) | H2O + L-Glutamine + PRPP → 5-Phosphoribosylamine + PPi + L-Glutamate + H+ | cytosol | 2.4.2.14 | bin_41.peg.7327 | -
5-Phospho-D-ribosylamine:glycine ligase (ADP-forming) | ATP + Glycine + 5-Phosphoribosylamine → ADP + Phosphate + H+ + GAR | cytosol | 6.3.4.13 | bin_41.peg.7328 | -
10-Formyltetrahydrofolate:5'-phosphoribosylglycinamide formyltransferase | 10-Formyltetrahydrofolate + GAR ⇌ H+ + Tetrahydrofolate + N-Formyl-GAR | cytosol | 2.1.2.2 | bin_41.peg.7329 | -
10-Formyltetrahydrofolate:5'-phosphoribosyl-5-amino-4-imidazolecarboxamide formyltransferase | 10-Formyltetrahydrofolate + AICAR ⇌ Tetrahydrofolate + FAICAR | cytosol | 2.1.2.3 | bin_41.peg.6060 | -
IMP 1,2-hydrolase (decyclizing) | H2O + IMP ⇌ FAICAR | cytosol | 2.1.2.3, 3.5.4.10 | bin_41.peg.6060 | -
5'-Phosphoribosylformylglycinamide:L-glutamine amido-ligase (ADP-forming) | H2O + ATP + L-Glutamine + N-Formyl-GAR → ADP + Phosphate + L-Glutamate + H+ + 5'-Phosphoribosylformylglycinamidine | cytosol | 6.3.5.3 | bin_41.peg.5314 and bin_41.peg.5313 and bin_41.peg.5314 | -
2-(Formamido)-N1-(5-phosphoribosyl)acetamidine cyclo-ligase (ADP-forming) | 5'-Phosphoribosylformylglycinamidine + ATP → AIR + ADP + Phosphate + H+ | cytosol | 6.3.3.1 | bin_41.peg.7326 | -
5-amino-1-(5-phospho-D-ribosyl)imidazole:carbon-dioxide ligase (ADP-forming) | ATP + H2CO3 + AIR → ADP + Phosphate + H+ + 5-phosphoribosyl-5-carboxyaminoimidazole | cytosol | 6.3.4.18 | bin_41.peg.5697 | -
5-carboxyamino-1-(5-phospho-D-ribosyl)imidazole carboxymutase | 5-phosphoribosyl-5-carboxyaminoimidazole ⇌ 5'-Phosphoribosyl-4-carboxy-5-aminoimidazole | cytosol | 5.4.99.18 | bin_41.peg.4603 | -
1-(5-Phosphoribosyl)-5-amino-4-carboxyimidazole:L-aspartate ligase (ADP-forming) | 5'-Phosphoribosyl-4-carboxy-5-aminoimidazole + ATP + L-Aspartate → SAICAR + ADP + Phosphate + H+ | cytosol | 6.3.2.6 | bin_41.peg.407 | -
XMP:pyrophosphate phosphoribosyltransferase | PRPP + XAN → PPi + H+ + XMP | cytosol | 2.4.2.22, 2.4.2.8 | bin_41.peg.6514 | -
Xanthosine 5'-phosphate phosphohydrolase | H2O + XMP → Phosphate + Xanthosine | cytosol | 3.1.3.5 | bin_41.peg.6149 | -
Xanthosine:orthophosphate ribosyltransferase | Phosphate + Xanthosine ⇌ XAN + Ribose 1-phosphate | cytosol | 2.4.2.-, 2.4.2.1 | bin_41.peg.1867 | -
inosine:phosphate alpha-D-ribosyltransferase | Phosphate + Inosine ⇌ Ribose 1-phosphate + HYXN | cytosol | 2.4.2.1, 2.4.2.15 | bin_41.peg.1867 | -
Deoxyinosine:orthophosphate ribosyltransferase | Deoxyinosine + Phosphate ⇌ HYXN + deoxyribose-1-phosphate | cytosol | 2.4.2.1, 2.4.2.4 | bin_41.peg.1867 | -
Deoxyadenosine:orthophosphate ribosyltransferase | Deoxyadenosine + Phosphate ⇌ Adenine + deoxyribose-1-phosphate | cytosol | 2.4.2.1 | bin_41.peg.1867 | -
Adenosine:phosphate alpha-D-ribosyltransferase | Phosphate + Adenosine ⇌ Adenine + Ribose 1-phosphate | cytosol | 2.4.2.1 | bin_41.peg.1867 | -
IMP:NAD+ oxidoreductase | H2O + NAD + IMP ⇌ NADH + H+ + XMP | cytosol | 1.1.1.205 | bin_41.peg.3051 or bin_41.peg.3439 | -
Inosine 5'-monophosphate phosphohydrolase | H2O + IMP → Phosphate + Inosine | cytosol | 3.1.3.5, 3.1.3.99 | bin_41.peg.6149 | -
guanosine-3',5'-bis(diphosphate) 3'-diphosphohydrolase | Guanosine 3',5'-bis(diphosphate) + H2O → GDP + PPi | cytosol | 3.1.7.2 | bin_41.peg.868 or bin_41.peg.4194 | -
ATP:AMP phosphotransferase | ATP + AMP + H+ ⇌ 2 ADP | cytosol | 2.7.4.3 | bin_41.peg.7889 or bin_41.peg.6729 or bin_41.peg.5959 | -
ATP:GDP phosphotransferase | ATP + GDP ⇌ ADP + GTP | cytosol | 2.7.4.6 | bin_41.peg.2275 | -
Adenosine 5'-monophosphate phosphohydrolase | H2O + AMP → Adenosine + Phosphate | cytosol | 3.1.3.5 | bin_41.peg.6149 | -
Adenosine aminohydrolase | H2O + H+ + Adenosine → NH3 + Inosine | cytosol | 3.5.4.4 | bin_41.peg.5093 | -
P1,P4-bis(5'-adenosyl)-tetraphosphate nucleotidebisphosphohydrolase | AppppA + H2O → 2 ADP | cytosol | 3.6.1.41 | bin_41.peg.5364 | -
ADPribose ribophosphohydrolase | ADPribose + H2O → AMP + 2 H+ + ribose-5-phosphate | cytosol | 3.6.1.-, 3.6.1.13, 3.6.1.21 | bin_41.peg.2998 or bin_41.peg.6354 or bin_41.peg.6998 | -
2'-Deoxyadenosine 5'-diphosphate:oxidized-thioredoxin 2'-oxidoreductase | ADP + trdrd → H2O + dADP + trdox | cytosol | 1.17.4.1 | bin_41.peg.3272 or bin_41.peg.3273 | -
ATP:dAMP phosphotransferase | dAMP + ATP + H+ ⇌ ADP + dADP | cytosol | 2.7.4.11, 2.7.4.3 | bin_41.peg.7889 or bin_41.peg.6729 or bin_41.peg.5959 | -
dATP:pyruvate 2-O-phosphotransferase | Pyruvate + dATP ⇌ Phosphoenolpyruvate + H+ + dADP | cytosol | 2.7.1.40 | bin_41.peg.594 | -
dGTP:pyruvate 2-O-phosphotransferase | dGTP + Pyruvate ⇌ dGDP + Phosphoenolpyruvate + H+ | cytosol | 2.7.1.40 | bin_41.peg.594 | -
ATP:(d)GMP phosphotransferase | ATP + H+ + dGMP ⇌ ADP + dGDP | cytosol | 2.7.4.12, 2.7.4.8 | bin_41.peg.6914 | -
ATP:dGDP phosphotransferase | ATP + dGDP ⇌ ADP + dGTP | cytosol | 2.7.4.6 | bin_41.peg.2275 | -
dGTP triphosphohydrolase | H2O + dGTP ⇌ Deoxyguanosine + Triphosphate | cytosol | 3.1.5.1 | bin_41.peg.774 | -
2'-Deoxyguanosine 5'-triphosphate diphosphohydrolase | H2O + dGTP → PPi + 2 H+ + dGMP | cytosol | 3.6.1.-, 3.6.1.19 | bin_41.peg.1067 | -
2'-Deoxyguanosine 5'-monophosphate phosphohydrolase | dGMP + H2O → Deoxyguanosine + Phosphate | cytosol | 3.1.3.5 | bin_41.peg.6149 | -
ATP:dADP phosphotransferase | ATP + dADP ⇌ ADP + dATP | cytosol | 2.7.4.6 | bin_41.peg.2275 | -
ATP:sulfate adenylyltransferase | ATP + Sulfate → PPi + APS | cytosol | 2.7.7.4 | bin_41.peg.7072 | -
ATP:adenylylsulfate 3'-phosphotransferase | APS + ATP → 3-phosphoadenylylsulfate + ADP + H+ | cytosol | 2.7.1.25 | bin_41.peg.7072 | -
GTP:pyruvate 2-O-phosphotransferase | Pyruvate + GTP → GDP + Phosphoenolpyruvate + H+ | cytosol | 2.7.1.40 | bin_41.peg.594 | -
ATP:GTP 3'-diphosphotransferase | ATP + GTP → Guanosine 5'-triphosphate,3'-diphosphate + AMP + 2 H+ | cytosol | 2.7.6.5 | bin_41.peg.5889 or bin_41.peg.868 or bin_41.peg.4194 | -
ATP diphosphate-lyase (cyclizing; 3',5'-cyclic-AMP-forming) | ATP → cAMP + PPi + H+ | cytosol | 4.6.1.1 | bin_41.peg.526 | -
Urea amidohydrolase | H2O + 2 H+ + Urea → CO2 + 2 NH3 | cytosol | 3.5.1.5 | (bin_41.peg.2426 and bin_41.peg.2425 and bin_41.peg.2424) or (bin_41.peg.2427 and bin_41.peg.2423 and bin_41.peg.2422) | -
2'-Deoxyadenosine 5'-monophosphate phosphohydrolase | H2O + dAMP → Phosphate + Deoxyadenosine | cytosol | 3.1.3.5 | bin_41.peg.6149 | -
Deoxyadenosine aminohydrolase | H2O + H+ + Deoxyadenosine → NH3 + Deoxyinosine | cytosol | 3.5.4.4 | bin_41.peg.5093 | -
GTP diphosphohydrolase (diphosphate-forming) | H2O + GTP → PPi + 2 H+ + GMP | cytosol | 3.6.1.19, 3.6.1.8 | bin_41.peg.1067 | -
2'-Deoxyguanosine 5'-diphosphate:oxidized-thioredoxin 2'-oxidoreductase | GDP + trdrd → H2O + dGDP + trdox | cytosol | 1.17.4.1 | bin_41.peg.6916 or bin_41.peg.1055 or bin_41.peg.3272 or bin_41.peg.3273 | -
ATP diphosphohydrolase (diphosphate-forming) | H2O + ATP → PPi + AMP + 2 H+ | cytosol | 3.6.1.8 | bin_41.peg.1067 | -
5-Hydroxyisourate amidohydrolase | 5-Hydroxyisourate + H2O → 5-Hydroxy-2-oxo-4-ureido-2,5-dihydro-1H-imidazole-5-carboxylate + H+ | cytosol | 3.5.2.17 | bin_41.peg.2415 | -
rxn04457 | 5-Hydroxy-2-oxo-4-ureido-2,5-dihydro-1H-imidazole-5-carboxylate → (R)-Allantoin + CO2 | cytosol | - | - | -
2'-Deoxyinosine-5'-triphosphate pyrophosphohydrolase | dITP + H2O → dIMP + PPi + 2 H+ | cytosol | 3.6.1.-, 3.6.1.19 | bin_41.peg.2356 | -
Inosine 5'-triphosphate pyrophosphohydrolase | ITP + H2O → PPi + 2 H+ + IMP | cytosol | 3.6.1.-, 3.6.1.19, 3.6.1.8 | bin_41.peg.2356 | -
ATP:IDP phosphotransferase | ATP + IDP ⇌ ADP + ITP | cytosol | 2.7.4.6 | bin_41.peg.2275 | -
ITP phosphohydrolase | H2O + ITP → Phosphate + H+ + IDP | cytosol | 3.6.1.-, 3.6.1.15, 3.6.1.5 | bin_41.peg.4630 | -

Subsystem: Purine metabolism